Cardiolipin Biosynthesis CL(a-13:0/a-21:0/i-13:0/i-21:0)[rac] (SMP0423402)

Organism: Mus musculus
Category: Metabolite Pathway / Metabolic

Description:
Cardiolipin (CL) is an important component of the inner mitochondrial membrane where it constitutes about 20% of the total lipid composition. It is essential for the optimal function of numerous enzymes that are involved in mitochondrial energy metabolism (Wikipedia). Cardiolipin biosynthesis occurs mainly in the mitochondria, but there also exists an alternative synthesis route for CDP-diacylglycerol that takes place in the endoplasmic reticulum. This second route may supplement this pathway. All membrane-localized enzymes are coloured dark green in the image. First, dihydroxyacetone phosphate (or glycerone phosphate) from glycolysis is used by the cytosolic enzyme glycerol-3-phosphate dehydrogenase [NAD(+)] to synthesize sn-glycerol 3-phosphate. Second, the mitochondrial outer membrane enzyme glycerol-3-phosphate acyltransferase esterifies an acyl-group to the sn-1 position of sn-glycerol 3-phosphate to form 1-acyl-sn-glycerol 3-phosphate (lysophosphatidic acid or LPA). Third, the enzyme 1-acyl-sn-glycerol-3-phosphate acyltransferase converts LPA into phosphatidic acid (PA or 1,2-diacyl-sn-glycerol 3-phosphate) by esterifying an acyl-group to the sn-2 position of the glycerol backbone. PA is then transferred to the inner mitochondrial membrane to continue cardiolipin synthesis. Fourth, magnesium-dependent phosphatidate cytidylyltransferase catalyzes the conversion of PA into CDP-diacylglycerol. Fifth, CDP-diacylglycerol--glycerol-3-phosphate 3-phosphatidyltransferase synthesizes phosphatidylglycerophosphate (PGP). Sixth, phosphatidylglycerophosphatase and protein-tyrosine phosphatase dephosphorylates PGP to form phosphatidylglycerol (PG). Last, cardiolipin synthase catalyzes the synthesis of cardiolipin by transferring a phosphatidyl group from a second CDP-diacylglycerol to PG. It requires a divalent metal cation cofactor.

References:
PMID 3027100, PMID 3755721, PMID 3015943, PMID 1721057, PMID 16682971, PMID 16141072